A KEGG organism pathway
Organism: Bremerella sp. P1 (Prokaryotes > Bacteria > Planctomycetota > Bremerella) (part 2 of 6)
Projected from a reference pathway through KEGG orthologs, so not all of it need apply to this organism.

## Reaction sequence 11
2. Phosphoenolpyruvate <=> 2-Phospho-D-glycerate. Reaction R00658 (eno), as in step 9 of reaction sequence 7.
3. 2-Phospho-D-glycerate <=> 3-Phospho-D-glycerate. Reaction R01518 (PSR63_04800, PSR63_23260), as in step 8 of reaction sequence 7.
4. 3-Phospho-D-glycerate <=> 3-Phospho-D-glyceroyl phosphate. Reaction R01512 (PSR63_14510), as in step 7 of reaction sequence 7.
5. 3-Phospho-D-glyceroyl phosphate <=> D-Glyceraldehyde 3-phosphate. Reaction R01061 (gap), as in step 6 of reaction sequence 7.
6. D-Glyceraldehyde 3-phosphate <=> Glycerone phosphate. Reaction R01015 (tpiA), as in step 5 of reaction sequence 7.
7. Glycerone phosphate + D-Glyceraldehyde 3-phosphate <=> D-Fructose 1,6-bisphosphate. Reaction R01068 (PSR63_21240, fba), as in step 4 of reaction sequence 7.
8. D-Fructose 1,6-bisphosphate <=> D-Fructose 6-phosphate. D-Fructose 1,6-bisphosphate + H2O <=> D-Fructose 6-phosphate + Orthophosphate (R00762, EC 3.1.3.11). Catalysed by fructose-1,6-bisphosphatase III: PSR63_07710.

## Reaction sequence 12
1. GTP <=> Formamidopyrimidine nucleoside triphosphate. GTP + H2O <=> Formamidopyrimidine nucleoside triphosphate (R00428, EC 3.5.4.16). Catalysed by GTP cyclohydrolase IB: folE2 (PSR63_08340).
2. Formamidopyrimidine nucleoside triphosphate <=> 2,5-Diaminopyrimidine nucleoside triphosphate. Formamidopyrimidine nucleoside triphosphate + H2O <=> 2,5-Diaminopyrimidine nucleoside triphosphate + Formate (R05046, EC 3.5.4.16). Catalysed by GTP cyclohydrolase IB: folE2.
3. 2,5-Diaminopyrimidine nucleoside triphosphate <=> 2,5-Diamino-6-(5'-triphosphoryl-3',4'-trihydroxy-2'-oxopentyl)-amino-4-oxopyrimidine (R05048, EC 3.5.4.16). Catalysed by GTP cyclohydrolase IB: folE2.
4. 2,5-Diamino-6-(5'-triphosphoryl-3',4'-trihydroxy-2'-oxopentyl)-amino-4-oxopyrimidine <=> 7,8-Dihydroneopterin 3'-triphosphate. 7,8-Dihydroneopterin 3'-triphosphate + H2O <=> 2,5-Diamino-6-(5'-triphosphoryl-3',4'-trihydroxy-2'-oxopentyl)-amino-4-oxopyrimidine (R04639, EC 3.5.4.16). Catalysed by GTP cyclohydrolase IB: folE2.
5. 7,8-Dihydroneopterin 3'-triphosphate <=> 6-Carboxy-5,6,7,8-tetrahydropterin. 7,8-Dihydroneopterin 3'-triphosphate + H2O <=> 6-Carboxy-5,6,7,8-tetrahydropterin + Acetaldehyde + Triphosphate (R09959, EC 4.1.2.50). Catalysed by 6-pyruvoyltetrahydropterin/6-carboxytetrahydropterin synthase: PSR63_06880, PSR63_25815, PSR63_27710.
6. 6-Carboxy-5,6,7,8-tetrahydropterin <=> 7-Carboxy-7-carbaguanine. 6-Carboxy-5,6,7,8-tetrahydropterin <=> 7-Carboxy-7-carbaguanine + Ammonia (R10002, EC 4.3.99.3). Catalysed by 7-carboxy-7-deazaguanine synthase: PSR63_06295.
7. 7-Carboxy-7-carbaguanine <=> 7-Cyano-7-carbaguanine. 2 ATP + Ammonia + 7-Carboxy-7-carbaguanine <=> 2 AMP + 2 Diphosphate + 7-Cyano-7-carbaguanine (R09978, EC 6.3.4.20). Catalysed by 7-cyano-7-deazaguanine synthase: queC (PSR63_12745).
8. 7-Cyano-7-carbaguanine <=> 7-Aminomethyl-7-carbaguanine. 7-Aminomethyl-7-carbaguanine + 2 NADP+ <=> 7-Cyano-7-carbaguanine + 2 NADPH + 2 H+ (R07605, EC 1.7.1.13). Catalysed by 7-cyano-7-deazaguanine reductase: queF (PSR63_06300).

## Reaction sequence 13
1. Phosphoenolpyruvate + D-Erythrose 4-phosphate <=> 2-Dehydro-3-deoxy-D-arabino-heptonate 7-phosphate. Phosphoenolpyruvate + D-Erythrose 4-phosphate + H2O <=> 2-Dehydro-3-deoxy-D-arabino-heptonate 7-phosphate + Orthophosphate (R01826, EC 2.5.1.54). Catalysed by 3-deoxy-7-phosphoheptulonate synthase: PSR63_19430; 3-deoxy-7-phosphoheptulonate synthase: aroF (PSR63_03900).
2. 2-Dehydro-3-deoxy-D-arabino-heptonate 7-phosphate <=> 3-Dehydroquinate. 2-Dehydro-3-deoxy-D-arabino-heptonate 7-phosphate <=> 3-Dehydroquinate + Orthophosphate (R03083, EC 4.2.3.4). Catalysed by 3-dehydroquinate synthase: aroB (PSR63_26040).
3. 3-Dehydroquinate <=> 3-Dehydroshikimate. 3-Dehydroquinate <=> 3-Dehydroshikimate + H2O (R03084, EC 4.2.1.10). Catalysed by 3-dehydroquinate dehydratase / shikimate dehydrogenase: aroE (PSR63_03210).
4. 3-Dehydroshikimate <=> Shikimate. Shikimate + NADP+ <=> 3-Dehydroshikimate + NADPH + H+ (R02413, EC 1.1.1.25). Catalysed by 3-dehydroquinate dehydratase / shikimate dehydrogenase: aroE.
5. Shikimate <=> Shikimate 3-phosphate. ATP + Shikimate <=> ADP + Shikimate 3-phosphate (R02412, EC 2.7.1.71). Catalysed by shikimate kinase: PSR63_03205, PSR63_23565.
6. Shikimate 3-phosphate <=> 5-O-(1-Carboxyvinyl)-3-phosphoshikimate. Phosphoenolpyruvate + Shikimate 3-phosphate <=> Orthophosphate + 5-O-(1-Carboxyvinyl)-3-phosphoshikimate (R03460, EC 2.5.1.19). Catalysed by 3-phosphoshikimate 1-carboxyvinyltransferase: aroA (PSR63_22715).
7. 5-O-(1-Carboxyvinyl)-3-phosphoshikimate <=> Chorismate. 5-O-(1-Carboxyvinyl)-3-phosphoshikimate <=> Chorismate + Orthophosphate (R01714, EC 4.2.3.5). Catalysed by chorismate synthase: aroC (PSR63_05540).

## Reaction sequence 14
1. Chorismate <=> Anthranilate. Chorismate + Ammonia <=> Anthranilate + Pyruvate + H2O (R00985, EC 4.1.3.27). Catalysed by anthranilate synthase component I: trpE (PSR63_02265); anthranilate synthase component II: PSR63_11315, PSR63_26495. Alternatively: Chorismate + L-Glutamine <=> Anthranilate + Pyruvate + L-Glutamate (R00986, EC 4.1.3.27). Catalysed by anthranilate synthase component I: trpE; anthranilate synthase component II: PSR63_11315, PSR63_26495.
2. Anthranilate <=> N-(5-Phospho-D-ribosyl)anthranilate. N-(5-Phospho-D-ribosyl)anthranilate + Diphosphate <=> Anthranilate + 5-Phospho-alpha-D-ribose 1-diphosphate (R01073, EC 2.4.2.18). Catalysed by anthranilate phosphoribosyltransferase: trpD (PSR63_06270).
3. N-(5-Phospho-D-ribosyl)anthranilate <=> 1-(2-Carboxyphenylamino)-1-deoxy-D-ribulose 5-phosphate (R03509, EC 5.3.1.24). Catalysed by phosphoribosylanthranilate isomerase: PSR63_16860.
4. 1-(2-Carboxyphenylamino)-1-deoxy-D-ribulose 5-phosphate <=> Indoleglycerol phosphate. 1-(2-Carboxyphenylamino)-1-deoxy-D-ribulose 5-phosphate <=> Indoleglycerol phosphate + CO2 + H2O (R03508, EC 4.1.1.48). Catalysed by indole-3-glycerol phosphate synthase: trpC (PSR63_10480).
5. Indoleglycerol phosphate <=> L-Tryptophan. L-Serine + Indoleglycerol phosphate <=> L-Tryptophan + D-Glyceraldehyde 3-phosphate + H2O (R02722, EC 4.2.1.20). Catalysed by tryptophan synthase alpha chain: trpA (PSR63_02345); tryptophan synthase beta chain: trpB (PSR63_02350).

## Reaction sequence 15
1. L-Glutamate <=> N-Acetyl-L-glutamate. Acetyl-CoA + L-Glutamate <=> CoA + N-Acetyl-L-glutamate (R00259, EC 2.3.1.1). Catalysed by glutamate N-acetyltransferase / amino-acid N-acetyltransferase: argJ (PSR63_20260).
2. N-Acetyl-L-glutamate <=> N-Acetyl-L-glutamate 5-phosphate. ATP + N-Acetyl-L-glutamate <=> ADP + N-Acetyl-L-glutamate 5-phosphate (R02649, EC 2.7.2.8). Catalysed by acetylglutamate kinase: argB (PSR63_12945).
3. N-Acetyl-L-glutamate 5-phosphate <=> N-Acetyl-L-glutamate 5-semialdehyde. N-Acetyl-L-glutamate 5-semialdehyde + Orthophosphate + NADP+ <=> N-Acetyl-L-glutamate 5-phosphate + NADPH + H+ (R03443, EC 1.2.1.38). Catalysed by N-acetyl-gamma-glutamyl-phosphate reductase: argC (PSR63_20255).
4. N-Acetyl-L-glutamate 5-semialdehyde <=> N-Acetylornithine. N-Acetylornithine + 2-Oxoglutarate <=> N-Acetyl-L-glutamate 5-semialdehyde + L-Glutamate (R02283, EC 2.6.1.11). Catalysed by acetylornithine/N-succinyldiaminopimelate aminotransferase: PSR63_12950.
5. N-Acetylornithine <=> L-Ornithine. N-Acetylornithine + H2O <=> Acetate + L-Ornithine (R00669, EC 3.5.1.16). Catalysed by acetylornithine deacetylase: PSR63_04035, PSR63_24730. Alternatively: N-Acetylornithine + L-Glutamate <=> L-Ornithine + N-Acetyl-L-glutamate (R02282, EC 2.3.1.35). Catalysed by glutamate N-acetyltransferase / amino-acid N-acetyltransferase: argJ.

## Reaction sequence 16
1. IMP <=> Xanthosine 5'-phosphate. IMP + NAD+ + H2O <=> Xanthosine 5'-phosphate + NADH + H+ (R01130, EC 1.1.1.205). Catalysed by IMP dehydrogenase: guaB (PSR63_01270).
2. Xanthosine 5'-phosphate <=> GMP. ATP + Xanthosine 5'-phosphate + Ammonia <=> AMP + Diphosphate + GMP (R01230, EC 6.3.5.2). Catalysed by GMP synthase (glutamine-hydrolysing): guaA (PSR63_01390), PSR63_05590. Alternatively: ATP + Xanthosine 5'-phosphate + L-Glutamine + H2O <=> AMP + Diphosphate + GMP + L-Glutamate (R01231, EC 6.3.5.2). Catalysed by GMP synthase (glutamine-hydrolysing): guaA, PSR63_05590.
3. GMP <=> GDP. ATP + GMP <=> ADP + GDP (R00332, EC 2.7.4.8). Catalysed by guanylate kinase: gmk (PSR63_20460).
4. GDP <=> GTP. ATP + GDP <=> ADP + GTP (R00330, EC 2.7.4.6). Catalysed by nucleoside-diphosphate kinase: ndk.

## Reaction sequence 17
1. UMP <=> UDP. ATP + UMP <=> ADP + UDP (R00158, EC 2.7.4.22). Catalysed by uridylate kinase: pyrH (PSR63_16670).
2. UDP <=> UTP. ATP + UDP <=> ADP + UTP (R00156, EC 2.7.4.6). Catalysed by nucleoside-diphosphate kinase: ndk.
3. UTP <=> CTP. ATP + UTP + Ammonia <=> ADP + Orthophosphate + CTP (R00571, EC 6.3.4.2). Catalysed by CTP synthase: PSR63_17765. Alternatively: ATP + UTP + L-Glutamine + H2O <=> ADP + Orthophosphate + CTP + L-Glutamate (R00573, EC 6.3.4.2). Catalysed by CTP synthase: PSR63_17765.
4. CTP <=> CDP. ATP + CDP <=> ADP + CTP (R00570, EC 2.7.4.6). Catalysed by nucleoside-diphosphate kinase: ndk.

## Reaction sequence 18
1. L-Aspartate <=> 4-Phospho-L-aspartate. Reaction R00480 (PSR63_23255), as in step 1 of reaction sequence 9.
2. 4-Phospho-L-aspartate <=> L-Aspartate 4-semialdehyde. Reaction R02291 (PSR63_02840), as in step 2 of reaction sequence 9.
3. L-Aspartate 4-semialdehyde <=> L-2,4-Diaminobutanoate. L-Glutamate + L-Aspartate 4-semialdehyde <=> 2-Oxoglutarate + L-2,4-Diaminobutanoate (R06977, EC 2.6.1.76). Catalysed by diaminobutyrate-2-oxoglutarate transaminase: ectB (PSR63_17500).
4. L-2,4-Diaminobutanoate <=> N(gamma)-Acetyldiaminobutyrate. L-2,4-Diaminobutanoate + Acetyl-CoA <=> N(gamma)-Acetyldiaminobutyrate + CoA (R06978, EC 2.3.1.178). Catalysed by L-2,4-diaminobutyric acid acetyltransferase: ectA (PSR63_17495).
5. N(gamma)-Acetyldiaminobutyrate <=> Ectoine. N(gamma)-Acetyldiaminobutyrate <=> H2O + Ectoine (R06979, EC 4.2.1.108). Catalysed by L-ectoine synthase: PSR63_17505.

## Reaction sequence 19
1. L-Aspartate <=> Iminoaspartate. L-Aspartate + Oxygen <=> Iminoaspartate + Hydrogen peroxide (R00481, EC 1.4.3.16). Catalysed by L-aspartate oxidase: nadB (PSR63_03055).
2. Iminoaspartate <=> Quinolinate. Quinolinate + 2 H2O + Orthophosphate <=> Iminoaspartate + Glycerone phosphate (R04292, EC 2.5.1.72). Catalysed by quinolinate synthase: nadA (PSR63_09995).
3. Quinolinate <=> Nicotinate D-ribonucleotide. Nicotinate D-ribonucleotide + Diphosphate + CO2 <=> Quinolinate + 5-Phospho-alpha-D-ribose 1-diphosphate (R03348, EC 2.4.2.19). Catalysed by nicotinate-nucleotide pyrophosphorylase (carboxylating): nadC (PSR63_00770).
4. Nicotinate D-ribonucleotide <=> Deamino-NAD+. ATP + Nicotinate D-ribonucleotide <=> Diphosphate + Deamino-NAD+ (R03005, EC 2.7.7.18). Catalysed by nicotinate-nucleotide adenylyltransferase: nadD (PSR63_03885).
5. Deamino-NAD+ <=> NAD+. ATP + Deamino-NAD+ + L-Glutamine + H2O <=> AMP + Diphosphate + NAD+ + L-Glutamate (R00257, EC 6.3.5.1). Catalysed by NAD+ synthase (glutamine-hydrolysing): nadE (PSR63_22475).

## Reaction sequence 20
1. Pantothenate <=> D-4'-Phosphopantothenate. ATP + Pantothenate <=> ADP + D-4'-Phosphopantothenate (R03018, EC 2.7.1.33). Catalysed by type III pantothenate kinase: PSR63_10015.
2. D-4'-Phosphopantothenate <=> (R)-4'-Phosphopantothenoyl-L-cysteine. CTP + D-4'-Phosphopantothenate + L-Cysteine <=> CMP + Diphosphate + (R)-4'-Phosphopantothenoyl-L-cysteine (R04231, EC 6.3.2.5). Catalysed by phosphopantothenoylcysteine decarboxylase / phosphopantothenate---cysteine ligase: PSR63_19920.
3. (R)-4'-Phosphopantothenoyl-L-cysteine <=> Pantetheine 4'-phosphate. (R)-4'-Phosphopantothenoyl-L-cysteine <=> Pantetheine 4'-phosphate + CO2 (R03269, EC 4.1.1.36). Catalysed by phosphopantothenoylcysteine decarboxylase / phosphopantothenate---cysteine ligase: PSR63_19920.
4. Pantetheine 4'-phosphate <=> Dephospho-CoA. ATP + Pantetheine 4'-phosphate <=> Diphosphate + Dephospho-CoA (R03035, EC 2.7.7.3). Catalysed by pantetheine-phosphate adenylyltransferase: coaD (PSR63_02245).
5. Dephospho-CoA <=> CoA. ATP + Dephospho-CoA <=> ADP + CoA (R00130, EC 2.7.1.24). Catalysed by dephospho-CoA kinase: coaE (PSR63_04070).

## Reaction sequence 21
1. Pimeloyl-[acyl-carrier protein] <=> 8-Amino-7-oxononanoate. Pimeloyl-[acyl-carrier protein] + L-Alanine <=> 8-Amino-7-oxononanoate + Acyl-carrier protein + CO2 (R10124, EC 2.3.1.47). Catalysed by 8-amino-7-oxononanoate synthase: bioF (PSR63_14440).
2. New starting compound: Pimeloyl-CoA <=> 8-Amino-7-oxononanoate. Pimeloyl-CoA + L-Alanine <=> 8-Amino-7-oxononanoate + CoA + CO2 (R03210, EC 2.3.1.47). Catalysed by 8-amino-7-oxononanoate synthase: bioF.
3. 8-Amino-7-oxononanoate <=> 7,8-Diaminononanoate. S-Adenosyl-L-methionine + 8-Amino-7-oxononanoate <=> S-Adenosyl-4-methylthio-2-oxobutanoate + 7,8-Diaminononanoate (R03231, EC 2.6.1.62). Catalysed by adenosylmethionine---8-amino-7-oxononanoate aminotransferase: bioA (PSR63_05585).
4. 7,8-Diaminononanoate <=> Dethiobiotin. ATP + 7,8-Diaminononanoate + CO2 <=> ADP + Orthophosphate + Dethiobiotin (R03182, EC 6.3.3.3). Catalysed by dethiobiotin synthetase: bioD (PSR63_10275).
5. Dethiobiotin <=> Biotin. Dethiobiotin + Sulfur donor + 2 S-Adenosyl-L-methionine + 2 e- + 2 H+ <=> Biotin + 2 L-Methionine + 2 5'-Deoxyadenosine (R01078, EC 2.8.1.6). Catalysed by biotin synthase: bioB (PSR63_01100).

## Reaction sequence 22
1. GTP <=> (8S)-3',8-Cyclo-7,8-dihydroguanosine 5'-triphosphate. GTP + S-Adenosyl-L-methionine + Reduced acceptor <=> (8S)-3',8-Cyclo-7,8-dihydroguanosine 5'-triphosphate + 5'-Deoxyadenosine + L-Methionine + Acceptor (R09394, EC 4.1.99.22). Catalysed by GTP 3',8-cyclase: moaA (PSR63_21050).
2. (8S)-3',8-Cyclo-7,8-dihydroguanosine 5'-triphosphate <=> Precursor Z. (8S)-3',8-Cyclo-7,8-dihydroguanosine 5'-triphosphate + H2O <=> Precursor Z + Diphosphate (R11372, EC 4.6.1.17). Catalysed by cyclic pyranopterin monophosphate synthase: moaC (PSR63_27630).
3. Precursor Z <=> Molybdopterin. Precursor Z + 2 Thiocarboxy-[sulfur-carrier protein] <=> Molybdopterin + 2 Sulfur-carrier protein (R09395, EC 2.8.1.12). Catalysed by molybdopterin synthase catalytic subunit: PSR63_21055.
4. Molybdopterin <=> Adenylated molybdopterin. ATP + Molybdopterin <=> Diphosphate + Adenylated molybdopterin (R09726, EC 2.7.7.75). Catalysed by molybdopterin adenylyltransferase: mog (PSR63_06890).
5. Adenylated molybdopterin <=> Molybdoenzyme molybdenum cofactor. Adenylated molybdopterin + Molybdate <=> Molybdoenzyme molybdenum cofactor + AMP + H2O (R09735, EC 2.10.1.1). Catalysed by molybdopterin molybdotransferase: PSR63_11310.

## Reaction sequence 23
1. IMP <=> N6-(1,2-Dicarboxyethyl)-AMP. GTP + IMP + L-Aspartate <=> GDP + Orthophosphate + N6-(1,2-Dicarboxyethyl)-AMP (R01135, EC 6.3.4.4). Catalysed by adenylosuccinate synthase: PSR63_18160.
2. N6-(1,2-Dicarboxyethyl)-AMP <=> AMP. N6-(1,2-Dicarboxyethyl)-AMP <=> Fumarate + AMP (R01083, EC 4.3.2.2). Catalysed by adenylosuccinate lyase: purB.
3. AMP <=> ADP. ATP + AMP <=> 2 ADP (R00127, EC 2.7.4.3). Catalysed by adenylate kinase: PSR63_14185, PSR63_14405.
4. ADP <=> ATP. ATP + NDP <=> ADP + Nucleoside triphosphate (R00331, EC 2.7.4.6). Catalysed by nucleoside-diphosphate kinase: ndk.

## Reaction sequence 24
1. D-Ribulose 5-phosphate <=> D-Arabinose 5-phosphate. D-Arabinose 5-phosphate <=> D-Ribulose 5-phosphate (R01530, EC 5.3.1.13). Catalysed by arabinose-5-phosphate isomerase: PSR63_12135.
2. D-Arabinose 5-phosphate <=> 3-Deoxy-D-manno-octulosonate 8-phosphate. 3-Deoxy-D-manno-octulosonate 8-phosphate + Orthophosphate <=> Phosphoenolpyruvate + D-Arabinose 5-phosphate + H2O (R03254, EC 2.5.1.55). Catalysed by 2-dehydro-3-deoxyphosphooctonate aldolase (KDO 8-P synthase): kdsA (PSR63_01990).
3. 3-Deoxy-D-manno-octulosonate 8-phosphate <=> 3-Deoxy-D-manno-octulosonate. 3-Deoxy-D-manno-octulosonate 8-phosphate + H2O <=> 3-Deoxy-D-manno-octulosonate + Orthophosphate (R03350, EC 3.1.3.45). Catalysed by 3-deoxy-D-manno-octulosonate 8-phosphate phosphatase (KDO 8-P phosphatase): PSR63_12140.
4. 3-Deoxy-D-manno-octulosonate <=> CMP-3-deoxy-D-manno-octulosonate. CTP + 3-Deoxy-D-manno-octulosonate <=> Diphosphate + CMP-3-deoxy-D-manno-octulosonate (R03351, EC 2.7.7.38). Catalysed by 3-deoxy-manno-octulosonate cytidylyltransferase (CMP-KDO synthetase): kdsB (PSR63_17760).

## Reaction sequence 25
1. Sulfate <=> Adenylyl sulfate. ATP + Sulfate <=> Diphosphate + Adenylyl sulfate (R00529, EC 2.7.7.4). Catalysed by bifunctional enzyme CysN/CysC: cysN (PSR63_23365), PSR63_23835; sulfate adenylyltransferase subunit 2: cysD (PSR63_23360), cysD (PSR63_23830).
2. Adenylyl sulfate <=> 3'-Phosphoadenylyl sulfate. ATP + Adenylyl sulfate <=> ADP + 3'-Phosphoadenylyl sulfate (R00509, EC 2.7.1.25). Catalysed by adenylylsulfate kinase: cysC (PSR63_06595); bifunctional enzyme CysN/CysC: cysN, PSR63_23835.
3. 3'-Phosphoadenylyl sulfate <=> Sulfite. Thioredoxin + 3'-Phosphoadenylyl sulfate <=> Thioredoxin disulfide + Sulfite + Adenosine 3',5'-bisphosphate (R02021, EC 1.8.4.8). Catalysed by phosphoadenosine phosphosulfate reductase: PSR63_19620.
4. Sulfite <=> Hydrogen sulfide. Hydrogen sulfide + 6 Oxidized ferredoxin + 3 H2O <=> Sulfite + 6 Reduced ferredoxin + 6 H+ (R00859, EC 1.8.7.1). Catalysed by sulfite reductase (ferredoxin): PSR63_02175.

## Reaction sequence 26
1. Glycine + Lipoylprotein <=> [Protein]-S8-aminomethyldihydrolipoyllysine + CO2 (R03425, EC 1.4.4.2). Catalysed by glycine cleavage system P protein (glycine dehydrogenase) subunit 1: gcvPA (PSR63_05435); glycine cleavage system P protein (glycine dehydrogenase) subunit 2: gcvPB (PSR63_05440).
2. [Protein]-S8-aminomethyldihydrolipoyllysine + Tetrahydrofolate <=> Dihydrolipoylprotein + 5,10-Methylenetetrahydrofolate + Ammonia (R04125, EC 2.1.2.10). Catalysed by glycine cleavage system T protein (aminomethyltransferase): gcvT (PSR63_05425).
3. Dihydrolipoylprotein <=> Lipoylprotein. Dihydrolipoylprotein + NAD+ <=> Lipoylprotein + NADH + H+ (R03815, EC 1.8.1.4). Catalysed by dihydrolipoyl dehydrogenase: lpdA.
4. From the substrate of step 2: Glycine + Tetrahydrofolate <=> Ammonia + 5,10-Methylenetetrahydrofolate. Glycine + Tetrahydrofolate + NAD+ <=> 5,10-Methylenetetrahydrofolate + Ammonia + CO2 + NADH + H+ (R01221, EC 1.4.1.27). Catalysed by glycine cleavage system P protein (glycine dehydrogenase) subunit 1: gcvPA; glycine cleavage system P protein (glycine dehydrogenase) subunit 2: gcvPB; dihydrolipoyl dehydrogenase: lpdA; glycine cleavage system T protein (aminomethyltransferase): gcvT; glycine cleavage system H protein: gcvH (PSR63_05430), PSR63_06175.

## Reaction sequence 27
1. 3-Methyl-2-oxobutanoic acid + Acetyl-CoA <=> alpha-Isopropylmalate. alpha-Isopropylmalate + CoA <=> Acetyl-CoA + 3-Methyl-2-oxobutanoic acid + H2O (R01213, EC 2.3.3.13). Catalysed by 2-isopropylmalate synthase: PSR63_04680, cimA (PSR63_23235).
2. alpha-Isopropylmalate => (2R,3S)-3-Isopropylmalate. alpha-Isopropylmalate <=> 2-Isopropylmaleate + H2O (R03968, EC 4.2.1.33). Catalysed by 3-isopropylmalate/(R)-2-methylmalate dehydratase large subunit: leuC (PSR63_01115); 3-isopropylmalate/(R)-2-methylmalate dehydratase small subunit: leuD (PSR63_01110). Then: (2R,3S)-3-Isopropylmalate <=> 2-Isopropylmaleate + H2O (R04001, EC 4.2.1.33). Catalysed by 3-isopropylmalate/(R)-2-methylmalate dehydratase large subunit: leuC; 3-isopropylmalate/(R)-2-methylmalate dehydratase small subunit: leuD.
3. (2R,3S)-3-Isopropylmalate <=> 4-Methyl-2-oxopentanoate. (2R,3S)-3-Isopropylmalate + NAD+ <=> (2S)-2-Isopropyl-3-oxosuccinate + NADH + H+ (R04426, EC 1.1.1.85). Catalysed by 3-isopropylmalate dehydrogenase: PSR63_04630, PSR63_25115. Then: 4-Methyl-2-oxopentanoate + CO2 <=> (2S)-2-Isopropyl-3-oxosuccinate (R01652). Non-enzymatic.

## Reaction sequence 28 (genes listed for only part of it)
1. Acetyl-CoA <=> Malonyl-CoA. ATP + Acetyl-CoA + HCO3- <=> ADP + Orthophosphate + Malonyl-CoA (R00742, EC 6.4.1.2). Catalysed by acetyl-CoA carboxylase, biotin carboxylase subunit: accC (PSR63_02055); acetyl-CoA carboxylase carboxyl transferase subunit alpha: PSR63_02860; acetyl-CoA carboxylase carboxyl transferase subunit beta: accD (PSR63_13960); acetyl-CoA carboxylase biotin carboxyl carrier protein: accB (PSR63_02050).
2. Malonyl-CoA <=> Malonyl-[acyl-carrier protein]. Malonyl-CoA + Acyl-carrier protein <=> CoA + Malonyl-[acyl-carrier protein] (R01626, EC 2.3.1.39). Catalysed by [acyl-carrier-protein] S-malonyltransferase: fabD (PSR63_02720), PSR63_26515.
3. From the substrate of step 1: Acetyl-CoA <=> Acetyl-[acyl-carrier protein]. Reaction R01624. No gene is listed for this step.
4. Acetyl-[acyl-carrier protein] + Malonyl-[acyl-carrier protein] <=> Acetoacetyl-[acp]. Reaction R04355 (fabF, PSR63_02750, PSR63_09975, PSR63_12065, PSR63_17780, PSR63_21955), as in step 1 of reaction sequence 1.
Alternative to steps 3-4: Acetyl-CoA + Malonyl-[acyl-carrier protein] <=> Acetoacetyl-[acp]. Acetyl-CoA + Malonyl-[acyl-carrier protein] <=> Acetoacetyl-[acp] + CoA + CO2 (R10707, EC 2.3.1.180). Catalysed by 3-oxoacyl-[acyl-carrier-protein] synthase III: PSR63_01150, PSR63_09280, PSR63_15610.

## Reaction sequence 29
1. Pyruvate + Thiamin diphosphate => 2-(alpha-Hydroxyethyl)thiamine diphosphate. Pyruvate + Thiamin diphosphate <=> 2-(alpha-Hydroxyethyl)thiamine diphosphate + CO2 (R00014, EC 1.2.4.1, 2.2.1.6). Catalysed by pyruvate dehydrogenase E1 component: aceE (PSR63_23305); acetolactate synthase I/II/III large subunit: ilvB; acetolactate synthase I/III small subunit: ilvN.
2. 2-(alpha-Hydroxyethyl)thiamine diphosphate + Enzyme N6-(lipoyl)lysine <=> [Dihydrolipoyllysine-residue acetyltransferase] S-acetyldihydrolipoyllysine + Thiamin diphosphate (R03270, EC 1.2.4.1). Catalysed by pyruvate dehydrogenase E1 component: aceE.
3. [Dihydrolipoyllysine-residue acetyltransferase] S-acetyldihydrolipoyllysine => Acetyl-CoA + Enzyme N6-(dihydrolipoyl)lysine. Acetyl-CoA + Enzyme N6-(dihydrolipoyl)lysine <=> CoA + [Dihydrolipoyllysine-residue acetyltransferase] S-acetyldihydrolipoyllysine (R02569, EC 2.3.1.12). Catalysed by pyruvate dehydrogenase E2 component (dihydrolipoyllysine-residue acetyltransferase): PSR63_23310.
Alternative to steps 1-3: Pyruvate <=> Acetyl-CoA. Pyruvate + CoA + NAD+ <=> Acetyl-CoA + CO2 + NADH + H+ (R00209, EC 1.2.1.104). Catalysed by pyruvate dehydrogenase E1 component: aceE; dihydrolipoyl dehydrogenase: lpdA; pyruvate dehydrogenase E2 component (dihydrolipoyllysine-residue acetyltransferase): PSR63_23310. Alternatively: 2 Reduced ferredoxin + Acetyl-CoA + CO2 + 2 H+ <=> 2 Oxidized ferredoxin + Pyruvate + CoA (R01196, EC 1.2.7.1, 1.2.7.11). Catalysed by 2-oxoglutarate/2-oxoacid ferredoxin oxidoreductase subunit alpha: PSR63_19650; 2-oxoglutarate/2-oxoacid ferredoxin oxidoreductase subunit beta: PSR63_19655; pyruvate-ferredoxin/flavodoxin oxidoreductase: nifJ (PSR63_24945). Alternatively: Pyruvate + CoA + Oxidized flavodoxin <=> Acetyl-CoA + CO2 + Reduced flavodoxin (R10866, EC 1.2.8.1). Catalysed by pyruvate-ferredoxin/flavodoxin oxidoreductase: nifJ.
4. Enzyme N6-(dihydrolipoyl)lysine <=> Enzyme N6-(lipoyl)lysine. Reaction R07618 (lpdA), as in step 6 of reaction sequence 5.

## Reaction sequence 30
1. 3-Phospho-D-glycerate <=> 3-Phosphonooxypyruvate. 3-Phospho-D-glycerate + NAD+ <=> 3-Phosphonooxypyruvate + NADH + H+ (R01513, EC 1.1.1.95). Catalysed by D-3-phosphoglycerate dehydrogenase / 2-oxoglutarate reductase: serA (PSR63_05490), PSR63_11755.
2. 3-Phosphonooxypyruvate <=> O-Phospho-L-serine. O-Phospho-L-serine + 2-Oxoglutarate <=> 3-Phosphonooxypyruvate + L-Glutamate (R04173, EC 2.6.1.52). Catalysed by phosphoserine aminotransferase: serC (PSR63_05485).
3. O-Phospho-L-serine <=> L-Serine. O-Phospho-L-serine + H2O <=> L-Serine + Orthophosphate (R00582, EC 3.1.3.3). Catalysed by phosphoserine phosphatase: PSR63_06470.

## Reaction sequence 31
1. L-Glutamate <=> L-Glutamyl 5-phosphate. ATP + L-Glutamate <=> ADP + L-Glutamyl 5-phosphate (R00239, EC 2.7.2.11). Catalysed by glutamate 5-kinase: proB (PSR63_06230).
2. L-Glutamyl 5-phosphate <=> L-Glutamate 5-semialdehyde. L-Glutamate 5-semialdehyde + Orthophosphate + NADP+ <=> L-Glutamyl 5-phosphate + NADPH + H+ (R03313, EC 1.2.1.41). Catalysed by glutamate-5-semialdehyde dehydrogenase: PSR63_18105.
3. L-Glutamate 5-semialdehyde <=> (S)-1-Pyrroline-5-carboxylate. L-Glutamate 5-semialdehyde <=> (S)-1-Pyrroline-5-carboxylate + H2O (R03314). Non-enzymatic.
4. (S)-1-Pyrroline-5-carboxylate <=> L-Proline. L-Proline + NADP+ <=> (S)-1-Pyrroline-5-carboxylate + NADPH + H+ (R01251, EC 1.5.1.2). Catalysed by pyrroline-5-carboxylate reductase: proC (PSR63_01370).

## Reaction sequence 32
1. Carbamoyl phosphate + L-Ornithine <=> L-Citrulline. Carbamoyl phosphate + L-Ornithine <=> Orthophosphate + L-Citrulline (R01398, EC 2.1.3.3). Catalysed by ornithine carbamoyltransferase: argF (PSR63_12955).
2. L-Citrulline + L-Aspartate <=> N-(L-Arginino)succinate. ATP + L-Citrulline + L-Aspartate <=> AMP + Diphosphate + N-(L-Arginino)succinate (R01954, EC 6.3.4.5). Catalysed by argininosuccinate synthase: PSR63_05105.
3. N-(L-Arginino)succinate <=> L-Arginine + Fumarate. N-(L-Arginino)succinate <=> Fumarate + L-Arginine (R01086, EC 4.3.2.1). Catalysed by argininosuccinate lyase: argH (PSR63_12850).

## Reaction sequence 33 (genes listed for only part of it)
1. D-Glucose 1-phosphate <=> UDP-glucose. Reaction R00289. No gene is listed for this step.
2. UDP-glucose <=> Amylose. Reaction R00292. No gene is listed for this step.
3. From the substrate of step 1: D-Glucose 1-phosphate <=> ADP-glucose. ATP + D-Glucose 1-phosphate <=> Diphosphate + ADP-glucose (R00948, EC 2.7.7.27). Catalysed by glucose-1-phosphate adenylyltransferase: glgC (PSR63_13905), PSR63_23330.
4. ADP-glucose <=> Amylose. ADP-glucose + Amylose <=> ADP + Amylose (R02421, EC 2.4.1.21). Catalysed by starch synthase: glgA (PSR63_09115).
5. Amylose <=> Starch (R02110, EC 2.4.1.18). Catalysed by 1,4-alpha-glucan branching enzyme: glgB (PSR63_22665).

## Reaction sequence 34
1. D-Fructose 6-phosphate <=> D-Mannose 6-phosphate. D-Mannose 6-phosphate <=> D-Fructose 6-phosphate (R00772, EC 5.3.1.8). Catalysed by mannose-6-phosphate isomerase: PSR63_02190.
2. D-Mannose 6-phosphate <=> D-Mannose 1-phosphate (R01818, EC 5.4.2.8). Catalysed by phosphomannomutase: PSR63_18280.
3. D-Mannose 1-phosphate <=> GDP-mannose. GTP + D-Mannose 1-phosphate <=> Diphosphate + GDP-mannose (R00885, EC 2.7.7.13). Catalysed by mannose-1-phosphate guanylyltransferase: PSR63_05280.

## Reaction sequence 35
1. GDP-mannose <=> GDP-4-dehydro-6-deoxy-D-mannose. GDP-mannose <=> GDP-4-dehydro-6-deoxy-D-mannose + H2O (R00888, EC 4.2.1.47). Catalysed by GDPmannose 4,6-dehydratase: gmd (PSR63_10025), gmd (PSR63_15725).
2. GDP-4-dehydro-6-deoxy-D-mannose <=> GDP-6-deoxy-D-mannose. GDP-6-deoxy-D-mannose + NAD+ <=> GDP-4-dehydro-6-deoxy-D-mannose + NADH + H+ (R03397, EC 1.1.1.281). Catalysed by GDP-4-dehydro-6-deoxy-D-mannose reductase: PSR63_10020. Alternatively: GDP-6-deoxy-D-mannose + NADP+ <=> GDP-4-dehydro-6-deoxy-D-mannose + NADPH + H+ (R03399, EC 1.1.1.281). Catalysed by GDP-4-dehydro-6-deoxy-D-mannose reductase: PSR63_10020.

## Reaction sequence 36
1. L-Serine <=> O-Acetyl-L-serine. L-Serine + Acetyl-CoA <=> O-Acetyl-L-serine + CoA (R00586, EC 2.3.1.30). Catalysed by serine O-acetyltransferase: PSR63_03165.
2. O-Acetyl-L-serine + Hydrogen sulfide <=> L-Cysteine. O-Acetyl-L-serine + Hydrogen sulfide <=> L-Cysteine + Acetate (R00897, EC 2.5.1.47). Catalysed by cysteine synthase: PSR63_26150.

## Reaction sequence 37
1. Acetyl-CoA <=> Acetyl phosphate. Acetyl-CoA + Orthophosphate <=> CoA + Acetyl phosphate (R00230, EC 2.3.1.8). Catalysed by putative phosphotransacetylase: PSR63_20320.
2. Acetyl phosphate <=> Acetate. ATP + Acetate <=> ADP + Acetyl phosphate (R00315, EC 2.7.2.1). Catalysed by acetate kinase: PSR63_20305.

## Reaction sequence 38
1. (S)-Malate <=> Pyruvate + CO2. (S)-Malate + NADP+ <=> Pyruvate + CO2 + NADPH + H+ (R00216, EC 1.1.1.40). Catalysed by malate dehydrogenase (oxaloacetate-decarboxylating)(NADP+): PSR63_03445.
2. Pyruvate <=> Phosphoenolpyruvate. ATP + Pyruvate + Orthophosphate <=> AMP + Phosphoenolpyruvate + Diphosphate (R00206, EC 2.7.9.1). Catalysed by pyruvate, orthophosphate dikinase: ppdK (PSR63_16620).

## Reaction sequence 39
1. L-Proline <=> (S)-1-Pyrroline-5-carboxylate. L-Proline + Quinone <=> (S)-1-Pyrroline-5-carboxylate + Hydroquinone (R01253, EC 1.5.5.2). Catalysed by RHH-type transcriptional regulator, proline utilization regulon repressor / proline dehydrogenase / delta 1-pyrroline-5-carboxylate dehydrogenase: PSR63_23500.
2. (S)-1-Pyrroline-5-carboxylate <=> L-Glutamate 5-semialdehyde. L-Glutamate 5-semialdehyde <=> (S)-1-Pyrroline-5-carboxylate + H2O (R03314). Non-enzymatic.
3. L-Glutamate 5-semialdehyde <=> L-Glutamate. L-Glutamate 5-semialdehyde + NADP+ + H2O <=> L-Glutamate + NADPH + H+ (R13148, EC 1.2.1.88). Catalysed by RHH-type transcriptional regulator, proline utilization regulon repressor / proline dehydrogenase / delta 1-pyrroline-5-carboxylate dehydrogenase: PSR63_23500.

## Reaction sequence 40
1. UDP-glucose <=> UDP-glucuronate. UDP-glucose + H2O + 2 NAD+ <=> UDP-glucuronate + 2 NADH + 2 H+ (R00286, EC 1.1.1.22). Catalysed by UDPglucose 6-dehydrogenase: PSR63_04300.
2. UDP-glucuronate <=> UDP-D-galacturonate (R01385, EC 5.1.3.6). Catalysed by UDP-glucuronate 4-epimerase: PSR63_17170.

## Reaction sequence 41 (genes listed for only part of it)
1. Palmitoyl-CoA <=> trans-Hexadec-2-enoyl-CoA. Reaction R01279. No gene is listed for this step.
2. trans-Hexadec-2-enoyl-CoA <=> (S)-3-Hydroxyhexadecanoyl-CoA. (S)-3-Hydroxyhexadecanoyl-CoA <=> trans-Hexadec-2-enoyl-CoA + H2O (R04738, EC 4.2.1.17). Catalysed by 3-hydroxyacyl-CoA dehydrogenase / enoyl-CoA hydratase / 3-hydroxybutyryl-CoA epimerase / enoyl-CoA isomerase: PSR63_17335.
3. (S)-3-Hydroxyhexadecanoyl-CoA <=> 3-Oxopalmitoyl-CoA. (S)-3-Hydroxyhexadecanoyl-CoA + NAD+ <=> 3-Oxopalmitoyl-CoA + NADH + H+ (R04737, EC 1.1.1.35). Catalysed by 3-hydroxyacyl-CoA dehydrogenase / enoyl-CoA hydratase / 3-hydroxybutyryl-CoA epimerase / enoyl-CoA isomerase: PSR63_17335.
4. 3-Oxopalmitoyl-CoA <=> Tetradecanoyl-CoA + Acetyl-CoA. Tetradecanoyl-CoA + Acetyl-CoA <=> CoA + 3-Oxopalmitoyl-CoA (R03991, EC 2.3.1.16). Catalysed by acetyl-CoA acyltransferase: fadA (PSR63_17340).
5. Tetradecanoyl-CoA <=> trans-Tetradec-2-enoyl-CoA. Reaction R03990. No gene is listed for this step.
6. trans-Tetradec-2-enoyl-CoA <=> (S)-3-Hydroxytetradecanoyl-CoA. (S)-3-Hydroxytetradecanoyl-CoA <=> trans-Tetradec-2-enoyl-CoA + H2O (R04740, EC 4.2.1.17). Catalysed by 3-hydroxyacyl-CoA dehydrogenase / enoyl-CoA hydratase / 3-hydroxybutyryl-CoA epimerase / enoyl-CoA isomerase: PSR63_17335.
7. (S)-3-Hydroxytetradecanoyl-CoA <=> 3-Oxotetradecanoyl-CoA. (S)-3-Hydroxytetradecanoyl-CoA + NAD+ <=> 3-Oxotetradecanoyl-CoA + NADH (R04739, EC 1.1.1.35). Catalysed by 3-hydroxyacyl-CoA dehydrogenase / enoyl-CoA hydratase / 3-hydroxybutyryl-CoA epimerase / enoyl-CoA isomerase: PSR63_17335.
8. 3-Oxotetradecanoyl-CoA <=> Lauroyl-CoA + Acetyl-CoA. Lauroyl-CoA + Acetyl-CoA <=> CoA + 3-Oxotetradecanoyl-CoA (R03858, EC 2.3.1.16). Catalysed by acetyl-CoA acyltransferase: fadA.
9. Lauroyl-CoA <=> 2-trans-Dodecenoyl-CoA. Reaction R03857. No gene is listed for this step.
10. 2-trans-Dodecenoyl-CoA <=> (S)-3-Hydroxydodecanoyl-CoA. (S)-3-Hydroxydodecanoyl-CoA <=> 2-trans-Dodecenoyl-CoA + H2O (R04170, EC 4.2.1.17). Catalysed by 3-hydroxyacyl-CoA dehydrogenase / enoyl-CoA hydratase / 3-hydroxybutyryl-CoA epimerase / enoyl-CoA isomerase: PSR63_17335.
11. (S)-3-Hydroxydodecanoyl-CoA <=> 3-Oxododecanoyl-CoA. (S)-3-Hydroxydodecanoyl-CoA + NAD+ <=> 3-Oxododecanoyl-CoA + NADH + H+ (R04741, EC 1.1.1.35). Catalysed by 3-hydroxyacyl-CoA dehydrogenase / enoyl-CoA hydratase / 3-hydroxybutyryl-CoA epimerase / enoyl-CoA isomerase: PSR63_17335.
12. 3-Oxododecanoyl-CoA <=> Decanoyl-CoA + Acetyl-CoA. Decanoyl-CoA + Acetyl-CoA <=> CoA + 3-Oxododecanoyl-CoA (R04742, EC 2.3.1.16). Catalysed by acetyl-CoA acyltransferase: fadA.
13. Decanoyl-CoA <=> trans-Dec-2-enoyl-CoA. Reaction R04754. No gene is listed for this step.
14. trans-Dec-2-enoyl-CoA <=> (S)-Hydroxydecanoyl-CoA. (S)-Hydroxydecanoyl-CoA <=> trans-Dec-2-enoyl-CoA + H2O (R04744, EC 4.2.1.17). Catalysed by 3-hydroxyacyl-CoA dehydrogenase / enoyl-CoA hydratase / 3-hydroxybutyryl-CoA epimerase / enoyl-CoA isomerase: PSR63_17335.
15. (S)-Hydroxydecanoyl-CoA <=> 3-Oxodecanoyl-CoA. Reaction R04743. No gene is listed for this step.
16. 3-Oxodecanoyl-CoA <=> Octanoyl-CoA + Acetyl-CoA. Octanoyl-CoA + Acetyl-CoA <=> CoA + 3-Oxodecanoyl-CoA (R03778, EC 2.3.1.16). Catalysed by acetyl-CoA acyltransferase: fadA.
17. Octanoyl-CoA <=> trans-Oct-2-enoyl-CoA. Reaction R03777. No gene is listed for this step.

This pathway is Metabolic pathways - Bremerella sp. P1.
KEGG pathway brem01100
